AGORA2 Helicobacter pylori CPY6261: Glycolysis/gluconeogenesis
Organism: Helicobacter pylori CPY6261
21 reactions and 20 genes.
Reactions are grouped by the subsystem they have in other AGORA2 strains.

1. Acetyl Coenzyme A Synthetase (ACS), EC 6.2.1.1
   Acetate + ATP + CoA => Acetyl-CoA + AMP + Diphosphate  (cytoplasm)
   Genes: WP_001190266.1 or DV55_RS05620

2. pyruvate dehydrogenase (dihydrolipoamide) reversible (PDHbr), EC 2.3.1.12
   S-Acetyldihydrolipoamide + CoA <=> Acetyl-CoA + dihydrolipoamide  (cytoplasm)

3. pyruvate dehydrogenase (dihydrolipoamide dehydrogenase) (PDHc), EC 1.8.1.4
   dihydrolipoamide + NAD+ => H+ + lipoamide + NADH  (cytoplasm)

4. pyruvate dehydrogenase (lipoamide) (PDHa), EC 1.2.4.1
   H+ + lipoamide + Pyruvate => S-Acetyldihydrolipoamide + CO2  (cytoplasm)

5. alcohol dehydrogenase (ethanol) (ALCD2x), EC 1.1.1.1, 1.1.1.71
   Ethanol + NAD+ <=> Acetaldehyde + H+ + NADH  (cytoplasm)
   Genes: DV55_RS07210 or DV55_RS07210

6. Enolase (ENO), EC 4.2.1.11
   D-Glycerate 2-phosphate <=> H2O + Phosphoenolpyruvate  (cytoplasm)
   Genes: 992019.3.453_3.peg

7. Fructose-Bisphosphate Aldolase (FBA), EC 4.1.2.13
   D-Fructose 1,6-bisphosphate <=> Dihydroxyacetone phosphate + Glyceraldehyde 3-phosphate  (cytoplasm)
   Genes: 992019.3.476_5.peg

8. Triose-Phosphate Isomerase (TPI), EC 5.3.1.1
   Dihydroxyacetone phosphate <=> Glyceraldehyde 3-phosphate  (cytoplasm)
   Genes: 992019.3.494_45.peg

9. Glyceraldehyde-3-Phosphate Dehydrogenase (GAPD), EC 1.2.1.12, 1.2.1.59
   Glyceraldehyde 3-phosphate + NAD+ + phosphate <=> 3-Phospho-D-glyceroyl phosphate + H+ + NADH  (cytoplasm)
   Genes: 992019.3.1578_11.peg or 992019.3.299_11.peg

10. Diphosphoglyceromutase (DPGM), EC 5.4.2.4
   3-Phospho-D-glyceroyl phosphate <=> 2,3-bisphosphonato-D-glycerate(5-) + H+  (cytoplasm)
   Genes: DV55_RS08090

11. Phosphoglycerate Kinase (PGK), EC 2.7.2.3
   3-Phospho-D-glycerate + ATP <=> 3-Phospho-D-glyceroyl phosphate + ADP  (cytoplasm)
   Genes: 992019.3.300_30.peg

12. Fructose-Bisphosphatase (FBP), EC 3.1.3.11
   D-Fructose 1,6-bisphosphate + H2O => D-Fructose 6-phosphate + phosphate  (cytoplasm)
   Genes: 992019.3.170_8.peg

13. beta-D-Glucose 6-phosphate ketol-isomerase (G6PI3), EC 5.3.1.9
   beta-D-glucose 6-phosphate <=> D-Fructose 6-phosphate  (cytoplasm)
   Genes: DV55_RS07515 or WP_000957634.1

14. Glucose-6-Phosphate Isomerase (PGI), EC 5.3.1.9
   D-Glucose 6-phosphate <=> D-Fructose 6-phosphate  (cytoplasm)
   Genes: 992019.3.1116_27.peg

15. Hexokinase (D-Glucose:ATP) (HEX1), EC 2.7.1.1, 2.7.1.2
   ATP + D-glucose => ADP + D-Glucose 6-phosphate + H+  (cytoplasm)
   Genes: DV55_RS07205 or WP_001126873.1

16. alpha-D-Glucose 6-phosphate ketol-isomerase (G6PI), EC 5.3.1.9
   D-Glucose 6-phosphate <=> beta-D-glucose 6-phosphate  (cytoplasm)
   Genes: WP_000957634.1 or DV55_RS07515

17. Phosphoglucomutase (PGMT), EC 5.4.2.2, 5.4.2.5, 5.4.2.8
   D-Glucose 1-phosphate <=> D-Glucose 6-phosphate  (cytoplasm)
   Genes: DV55_RS08090

18. ATPD-glucose 6-phosphotransferase (HEXb), EC 2.7.1.1
   ATP + beta D-glucose => ADP + beta-D-glucose 6-phosphate + H+  (cytoplasm)
   Genes: DV55_RS07205 or WP_001126873.1

19. Phosphofructokinase (PFK_2), EC 2.7.1.11
   ATP + D-Tagatose 6-phosphate => ADP + H+ + D-Tagatose 1,6-biphosphate  (cytoplasm)
   Genes: WP_000542972.1

20. Phosphoglycerate Mutase (PGM), EC 5.4.2.1, 5.4.2.11, 5.4.2.12
   D-Glycerate 2-phosphate <=> 3-Phospho-D-glycerate  (cytoplasm)
   Genes: 992019.3.1640_34.peg

21. phosphoenolpyruvate synthase (PPS), EC 2.7.9.2
   ATP + H2O + Pyruvate => AMP + 2 H+ + Phosphoenolpyruvate + phosphate  (cytoplasm)
   Genes: DV55_RS04210 or WP_001269126.1

Genes: WP_001190266.1, DV55_RS05620, DV55_RS07210, DV55_RS08090, 992019.3.453_3.peg, 992019.3.476_5.peg, 992019.3.170_8.peg, WP_000957634.1, DV55_RS07515, 992019.3.1578_11.peg, 992019.3.299_11.peg, DV55_RS07205, WP_001126873.1, WP_000542972.1, 992019.3.1116_27.peg, 992019.3.300_30.peg, 992019.3.1640_34.peg, DV55_RS04210, WP_001269126.1, 992019.3.494_45.peg